One subsystem of 2676753.3 (emmamglass/bacterialvaginosis_interactions), a genome-scale metabolic model of Bifidobacteriaceae bacterium NR043: 33 reactions and 5 genes.
The model file names no subsystems; reactions are grouped by the subsystem or pathway that their identifiers have in BiGG, VMH, KEGG or MetaCyc, so a group may be only a fragment of its pathway.
Gene identifiers with a prefix, such as gva:HMPREF0424_1197, appear to be sequence matches in KEGG and can belong to other species.

1. 3-Oxo-Dodecanoyl-[Acyl-Carrier Protein] Reductase, EC 1.1.1.100, 2.3.1.85, 2.3.1.86
   D-3-Hydroxydodecanoyl-[acp] + NADP <-> 3-oxododecanoyl-acp + NADPH  (cytosol)
   Genes: gva:HMPREF0424_1197

2. 3-oxo-dodecanoyl-[acyl-carrier protein] synthase, EC 2.3.1.179, 2.3.1.180, 2.3.1.41
   Decanoyl-ACP + Malonyl-acyl-carrierprotein- <-> CO2 + 3-oxododecanoyl-acp + ACP  (cytosol)
   Genes: gva:HMPREF0424_1197

3. 3-oxoacyl-[acyl-carrier-protein] synthase, EC 2.3.1.179, 2.3.1.180, 2.3.1.41
   Myristoyl-ACP + Malonyl-acyl-carrierprotein- <-> 3-oxohexadecanoyl-acp + ACP + CO2  (cytosol)
   Genes: gva:HMPREF0424_1197

4. (3R)-3-Hydroxypalmitoyl-[acyl-carrier-protein]:NADP+ oxidoreductase, EC 1.1.1.100, 2.3.1.85, 2.3.1.86
   R-3-hydroxypalmitoyl-acyl-carrierprotein- + NADP + 2 H+ <-> NADPH + 3-oxohexadecanoyl-acp  (cytosol)
   Genes: gva:HMPREF0424_1197

5. Acetoacetyl-[Acyl-Carrier Protein] Synthase, EC 2.3.1.179, 2.3.1.180, 2.3.1.41
   Acetyl-ACP + Malonyl-acyl-carrierprotein- <-> Acetoacetyl-ACP + CO2 + ACP  (cytosol)
   Genes: gva:HMPREF0424_1197

6. (3R)-3-Hydroxybutanoyl-[acyl-carrier protein]:NADP+ oxidoreductase, EC 1.1.1.100, 2.3.1.85, 2.3.1.86
   (R)-3-Hydroxybutanoyl-[acyl-carrier protein] + NADP <-> NADPH + Acetoacetyl-ACP  (cytosol)
   Genes: gva:HMPREF0424_1197

7. 3-Oxoacyl-[Acyl-Carrier-Protein] Synthase Homolog, EC 2.3.1.-, 2.3.1.179, 2.3.1.41
   hexadecanoyl-acp + H+ + Malonyl-acyl-carrierprotein- <-> 3-Oxostearoyl-[acp] + CO2 + ACP  (cytosol)
   Genes: gva:HMPREF0424_1197

8. Beta-Ketoacyl-Acp Synthetase, EC 2.3.1.179, 2.3.1.180, 2.3.1.41
   Dodecanoyl-ACP + Malonyl-acyl-carrierprotein- <-> CO2 + 3-oxotetradecanoyl-acp + ACP  (cytosol)
   Genes: gva:HMPREF0424_1197

9. 3-Oxo-Meristoyl-[Acyl-Carrier Protein] Reductase, EC 1.1.1.100, 2.3.1.85, 2.3.1.86
   HMA + NADP <-> 3-oxotetradecanoyl-acp + NADPH  (cytosol)
   Genes: gva:HMPREF0424_1197

10. FabD, EC 2.3.1.39, 2.3.1.85, 2.3.1.86
   Malonyl-CoA + H+ + ACP <-> CoA + Malonyl-acyl-carrierprotein-  (cytosol)
   Genes: gva:HMPREF0424_1197

11. 3-oxo-decanoyl-[acyl-carrier protein] synthase, EC 2.3.1.179, 2.3.1.180, 2.3.1.41
   Octanoyl-ACP + Malonyl-acyl-carrierprotein- <-> 3-oxodecanoyl-acp + CO2 + ACP  (cytosol)
   Genes: gva:HMPREF0424_1197

12. (3R)-3-Hydroxydecanoyl-[acyl-carrier-protein]:NADP+ oxidoreductase, EC 1.1.1.100, 2.3.1.85, 2.3.1.86
   (R)-3-Hydroxydecanoyl-[acyl-carrier protein] + NADP <-> NADPH + H+ + 3-oxodecanoyl-acp  (cytosol)
   Genes: gva:HMPREF0424_1197

13. 3-oxoacyl-[acyl-carrier-protein] synthase III, beta-ketoacyl-ACP synthase III / 3-ketoacyl-acyl carrier protein synthase III (KAS III), EC 2.3.1.179, 2.3.1.180, 2.3.1.38
   Acetyl-CoA + ACP <-> CoA + Acetyl-ACP  (cytosol)
   Genes: gva:HMPREF0424_1197

14. 3-oxo-hexanoyl-[acyl-carrier protein] synthase, EC 2.3.1.179, 2.3.1.180, 2.3.1.41
   Butyryl-ACP + Malonyl-acyl-carrierprotein- <-> 3-Oxohexanoyl-[acp] + CO2 + ACP  (cytosol)
   Genes: gva:HMPREF0424_1197

15. 3-Hydroxyhexanoyl-[Acyl-Carrier Protein] Reductase, EC 1.1.1.100, 2.3.1.85, 2.3.1.86
   NADP + D-3-Hydroxyhexanoyl-[acp] <-> NADPH + 3-Oxohexanoyl-[acp]  (cytosol)
   Genes: gva:HMPREF0424_1197

16. 3-oxo-octanoyl-[acyl-carrier protein] synthase, EC 2.3.1.179, 2.3.1.180, 2.3.1.41
   H+ + Hexanoyl-ACP + Malonyl-acyl-carrierprotein- <-> CO2 + 3-oxooctanoyl-acp + ACP  (cytosol)
   Genes: gva:HMPREF0424_1197

17. (3R)-3-Hydroxyoctanoyl-[acyl-carrier-protein]:NADP+ oxidoreductase, EC 1.1.1.100, 2.3.1.85, 2.3.1.86
   (R)-3-Hydroxyoctanoyl-[acyl-carrier protein] + NADP <-> 3-oxooctanoyl-acp + NADPH + H+  (cytosol)
   Genes: gva:HMPREF0424_1197

18. Trans Dodec-2-Enoyl-[Acp] Reductase, EC 1.3.1.9, 2.3.1.86
   Dodecanoyl-ACP + NAD <-> (2E)-Dodecenoyl-[acp] + NADH + 2 H+  (cytosol)
   Genes: gva:HMPREF0424_1197

19. Fatty-Acid Synthase, EC 2.3.1.85, 2.3.1.86, 4.2.1.58
   D-3-Hydroxydodecanoyl-[acp] <-> H2O + (2E)-Dodecenoyl-[acp]  (cytosol)
   Genes: gva:HMPREF0424_1197

20. 2enoyl-acp reductase (c10:0), EC 1.3.1.9, 2.3.1.86
   Decanoyl-ACP + NAD <-> (2E)-Decenoyl-[acp] + NADH + 2 H+  (cytosol)
   Genes: gva:HMPREF0424_1197

21. Fatty-Acid Synthase, EC 2.3.1.85, 2.3.1.86, 4.2.1.58
   (R)-3-Hydroxydecanoyl-[acyl-carrier protein] <-> H2O + H+ + (2E)-Decenoyl-[acp]  (cytosol)
   Genes: gva:HMPREF0424_1197

22. Fatty-Acid Synthase, EC 2.3.1.85, 2.3.1.86, 4.2.1.58
   (R)-3-Hydroxyoctanoyl-[acyl-carrier protein] <-> (2E)-Octenoyl-[acp] + H2O  (cytosol)
   Genes: gva:HMPREF0424_1197

23. Trans Oct-2-Enoyl-[Acp] Reductase, EC 1.3.1.9, 2.3.1.86
   Octanoyl-ACP + NAD <-> NADH + H+ + (2E)-Octenoyl-[acp]  (cytosol)
   Genes: gva:HMPREF0424_1197

24. Fatty-Acid Synthase, EC 2.3.1.85, 2.3.1.86, 4.2.1.59
   HMA <-> (2E)-Tetradecenoyl-[acp] + H2O  (cytosol)
   Genes: gva:HMPREF0424_1197

25. C-acyltransferase(decarboxylating, oxoacyl- and enoyl-reducing), EC 1.3.1.9, 2.3.1.86
   NAD + Myristoyl-ACP <-> NADH + 2 H+ + (2E)-Tetradecenoyl-[acp]  (cytosol)
   Genes: gva:HMPREF0424_1197

26. 2enoyl-acp reductase (c16:0), EC 1.3.1.9, 2.3.1.86
   NAD + hexadecanoyl-acp <-> (2E)-Hexadecenoyl-[acp] + NADH + H+  (cytosol)
   Genes: gva:HMPREF0424_1197

27. Fatty-Acid Synthase, EC 2.3.1.85, 2.3.1.86, 4.2.1.61
   2 H+ + R-3-hydroxypalmitoyl-acyl-carrierprotein- <-> H2O + (2E)-Hexadecenoyl-[acp]  (cytosol)
   Genes: gva:HMPREF0424_1197

28. Trans Hex-2-Enoyl-[Acp]-Reductase, EC 1.3.1.9, 2.3.1.86
   Hexanoyl-ACP + NAD <-> (2E)-Hexenoyl-[acp] + NADH + H+  (cytosol)
   Genes: gva:HMPREF0424_1197

29. Fatty-Acid Synthase, EC 2.3.1.85, 2.3.1.86, 4.2.1.58
   D-3-Hydroxyhexanoyl-[acp] <-> H2O + (2E)-Hexenoyl-[acp]  (cytosol)
   Genes: gva:HMPREF0424_1197

30. 2enoyl-acp reductase (c4:0), EC 1.3.1.9, 2.3.1.86
   Butyryl-ACP + NAD <-> But-2-enoyl-[acyl-carrier protein] + NADH + 2 H+  (cytosol)
   Genes: gva:HMPREF0424_1197

31. Crotonoyl-[Acyl-Carrier-Protein] Hydratase, EC 4.2.1.58
   (R)-3-Hydroxybutanoyl-[acyl-carrier protein] <-> H2O + But-2-enoyl-[acyl-carrier protein]  (cytosol)
   Genes: gva:HMPREF0424_1197

32. Acyl-Coenzyme A Ligase, EC 6.2.1.3
   Palmitate + ATP + CoA -> Palmitoyl-CoA + PPi + AMP + H+  (cytosol)
   Genes: gva:HMPREF0424_0949 or gva:HMPREF0424_0812 or gva:HMPREF0424_0860

33. ACCOACr, EC 6.4.1.2
   ATP + Acetyl-CoA + H2CO3 -> ADP + Phosphate + H+ + Malonyl-CoA  (cytosol)
   Genes: gva:HMPREF0424_1199

Subsystem: Fatty acid biosynthesis